Nucleotide interconversion in Clostridium jeddahense JCD
Subsystem of AGORA2 Clostridium jeddahense JCD, a genome-scale metabolic model of Clostridium jeddahense JCD, version 2.01. It holds 40 reactions and 26 genes.

reaction | equation | compartment | EC | gene rule | PMID
ADK1: Adenylate Kinase | AMP + ATP <=> 2 ADP | cytosol | 2.7.4.3 | TY09_RS04810 | -
ADNCYC: Adenylate Cyclase | ATP => 3,5-cyclic AMP(1-) + Diphosphate | cytosol | 4.6.1.1 | TY09_RS05330 or TY09_RS05330 | -
ADPRDP: ADPribose Diphosphatase | ADPribose + Water => AMP + 2 proton + alpha-D-Ribose 5-phosphate | cytosol | 3.6.1.13 | TY09_RS09160 | -
ADSS: Adenylosuccinate Synthase | L-aspartate + GTP + IMP => N6-(1,2-Dicarboxyethyl)-AMP + GDP + 2 proton + hydrogenphosphate | cytosol | 6.3.4.4 | TY09_RS09015 | -
BPNT: 3, 5-Bisphosphate Nucleotidase | Water + adenosine 3,5-bismonophosphate(4-) => AMP + hydrogenphosphate | cytosol | 3.1.3.7, 3.1.3.97 | - | -
CYTDK1: ATPcytidine 5-Phosphotransferase | ATP + Cytidine => ADP + CMP + proton | cytosol | 2.7.1.213, 2.7.1.48 | TY09_RS10250 | -
CYTDK2: cytidine kinase (GTP) | Cytidine + GTP => CMP + GDP + proton | cytosol | 2.7.1.213, 2.7.1.48 | TY09_RS10250 | -
CYTDK3: ITPcytidine 5-phosphotransferase | Cytidine + ITP(3-) => CMP + proton + IDP(3-) | cytosol | 2.7.4.14 | TY09_RS13595 or TY09_RS10070 or TY09_RS02165 | -
CYTK1: Cytidylate Kinase (CMP) | ATP + CMP <=> ADP + CDP | cytosol | 2.7.4.14, 2.7.4.25 | TY09_RS10070 or TY09_RS02165 or TY09_RS13595 | -
NDPK3: Nucleoside-Diphosphate Kinase (ATP:CDP) | ATP + CDP <=> ADP + CTP | cytosol | 2.7.4.6 | - | -
DCTPD2: dCTP deaminase | CTP + Water + proton => Ammonium + UTP | cytosol | 3.5.4.13 | TY09_RS08095 | -
CTPS1: CTP Synthase (NH3) | ATP + Ammonium + UTP => ADP + CTP + 2 proton + hydrogenphosphate | cytosol | 6.3.4.2 | TY09_RS07635 | -
RNTR3: ribonucleoside-triphosphate reductase (CTP) | CTP + Reduced thioredoxin => dCTP + Water + Oxidized thioredoxin | cytosol | 1.17.4.2 | TY09_RS15685 or TY09_RS09215 | -
DCTPD: dCTP deaminase | dCTP + Water + proton => dUTP + Ammonium | cytosol | 3.5.4.13 | TY09_RS08095 | -
CYTDK4: UTPcytidine 5-phosphotransferase | Cytidine + UTP => CMP + proton + UDP | cytosol | 2.7.1.48 | TY09_RS10250 | -
NDPK2: Nucleoside-Diphosphate Kinase (ATP:UDP) | ATP + UDP <=> ADP + UTP | cytosol | 2.7.4.6 | - | -
RNTR4: ribonucleoside-triphosphate reductase (UTP) | Reduced thioredoxin + UTP => dUTP + Water + Oxidized thioredoxin | cytosol | 1.17.4.2 | TY09_RS15685 or TY09_RS09215 | -
CYTK2: Cytidylate Kinase (dCMP) | ATP + dCMP <=> ADP + dCDP | cytosol | 2.7.4.13, 2.7.4.14, 2.7.4.25 | TY09_RS13595 or TY09_RS02165 or TY09_RS10070 | -
DGK1: Deoxyguanylate Kinase (dGMP:ATP) | ATP + dGMP <=> ADP + dGDP | cytosol | 2.7.4.12, 2.7.4.13, 2.7.4.8 | TY09_RS02475 | -
DTMPK: DTMP Kinase | ATP + dTMP => ADP + dTDP | cytosol | 2.7.4.12, 2.7.4.13, 2.7.4.9 | TY09_RS08495 | -
NDPK4: Nucleoside-Diphosphate Kinase (ATP:dTDP) | ATP + dTDP <=> ADP + dTTP | cytosol | 2.7.4.6 | - | -
DURIPP: Deoxyuridine Phosphorylase | Deoxyuridine + hydrogenphosphate <=> 2-Deoxy-D-ribose 1-phosphate + uracil | cytosol | 2.4.2.1, 2.4.2.2, 2.4.2.3, 2.4.2.4 | (TY09_RS07760 or TY09_RS01125) or TY09_RS01090 | -
GNNUC: Guanosine ribohydrolase | Guanosine + Water => Guanine + D-ribose | cytosol | 3.2.2.1 | TY09_RS00645 | -
IMPD: IMP Dehydrogenase | Water + IMP + Nicotinamide adenine dinucleotide => proton + Nicotinamide adenine dinucleotide - reduced + Xanthosine 5-phosphate | cytosol | 1.1.1.205 | TY09_RS02315 or TY09_RS03505 | -
GMPS2: GMP Synthase | ATP + L-glutamine + Water + Xanthosine 5-phosphate => AMP + L-glutamate + GMP + 2 proton + Diphosphate | cytosol | 6.3.5.2 | TY09_RS09005 | -
GK1: Guanylate Kinase (GMP:ATP) | ATP + GMP <=> ADP + GDP | cytosol | 2.7.4.8 | TY09_RS02475 | -
GK2: guanylate kinase (GMPdATP) | dATP + GMP <=> dADP + GDP | cytosol | 2.7.4.8 | TY09_RS02475 | -
r0345: ATP:AMP Phosphotransferase Ec:2.7.4.11 | ATP + dAMP(2-) <=> ADP + dADP | cytosol | 2.7.4.11 | TY09_RS04810 | -
INSH: Inosine hydrolase | Water + Inosine => Hypoxanthine + D-ribose | cytosol | 3.2.2.8 | TY09_RS00645 | -
HXAND: hypoxanthine dehydrogenase | Water + Hypoxanthine + Nicotinamide adenine dinucleotide => proton + Nicotinamide adenine dinucleotide - reduced + Xanthine | cytosol | 1.17.1.4 | TY09_RS11760 or TY09_RS11765 or TY09_RS11770 | -
PUNP7: Purine-Nucleoside Phosphorylase (Xanthosine) | hydrogenphosphate + xanthosine <=> alpha-D-Ribose 1-phosphate + Xanthine | cytosol | 2.4.2.-, 2.4.2.1 | TY09_RS07760 or TY09_RS01125 | -
PUNP1: Purine-Nucleoside Phosphorylase (Adenosine) | Adenosine + hydrogenphosphate <=> Adenine + alpha-D-Ribose 1-phosphate | cytosol | 2.4.2.1 | TY09_RS01125 or TY09_RS07760 | -
ADD: adenine deaminase | Adenine + Water + proton => Hypoxanthine + Ammonium | cytosol | 3.5.4.2 | TY09_RS04435 | -
NDPK1: Nucleoside-Diphosphate Kinase (ATP:GDP) | ATP + GDP <=> ADP + GTP | cytosol | 2.7.4.6 | - | -
RNTR1: ribonucleoside-triphosphate reductase (ATP) | ATP + Reduced thioredoxin => dATP + Water + Oxidized thioredoxin | cytosol | 1.17.4.2 | TY09_RS15685 or TY09_RS09215 | -
RNTR2: ribonucleoside-triphosphate reductase (GTP) | GTP + Reduced thioredoxin => dGTP + Water + Oxidized thioredoxin | cytosol | 1.17.4.2 | TY09_RS15685 or TY09_RS09215 | -
NTPTP1: Nucleoside triphosphate tripolyhydrolase | dGTP + Water => Deoxyguanosine + triphosphate(5-) | cytosol | 3.1.5.1 | TY09_RS06185 | -
ADK2: adenylate kinase (Inorganic triphosphate) | AMP + triphosphate(5-) <=> ADP + Diphosphate | cytosol | 2.7.4.3 | TY09_RS04810 | -
UMPK: UMP Kinase | ATP + UMP <=> ADP + UDP | cytosol | 2.7.4.14, 2.7.4.22, 2.7.4.4 | - | -
XTSNH: Xanthosine hydrolase | Water + xanthosine => D-ribose + Xanthine | cytosol | 3.2.2.8 | TY09_RS00645 | -